Pathway: Steroid biosynthesis - Achromobacter xylosoxidans NCTC10807
KEGG pathway axx00100
Organism: Achromobacter xylosoxidans NCTC10807 (Prokaryotes > Bacteria > Betaproteobacteria > Achromobacter)
Projected from a reference pathway through KEGG orthologs, so not all of it need apply to this organism.
Class: Metabolism > Lipid metabolism

## Reactions
* Delta7-Avenasterol => 5-Dehydroavenasterol. Delta7-Avenasterol + 2 Ferrocytochrome b5 + Oxygen + 2 H+ <=> 5-Dehydroavenasterol + 2 Ferricytochrome b5 + 2 H2O (R07486, EC 1.14.19.20). Catalysed by Delta7-sterol 5-desaturase: ERS451415_06070.
* Episterol => 5-Dehydroepisterol. Episterol + 2 Ferrocytochrome b5 + Oxygen + 2 H+ <=> 5-Dehydroepisterol + 2 Ferricytochrome b5 + 2 H2O (R07491, EC 1.14.19.20). Catalysed by Delta7-sterol 5-desaturase: ERS451415_06070.
* Lathosterol => 7-Dehydrocholesterol. Lathosterol + 2 Ferrocytochrome b5 + Oxygen + 2 H+ <=> 7-Dehydrocholesterol + 2 Ferricytochrome b5 + 2 H2O (R07215, EC 1.14.19.20). Catalysed by Delta7-sterol 5-desaturase: ERS451415_06070.
* Episterol => 5,7,24(28)-Ergostatrienol. Episterol + 2 Ferrocytochrome b5 + Oxygen + 2 H+ <=> 5,7,24(28)-Ergostatrienol + 2 Ferricytochrome b5 + 2 H2O (R07505). Catalysed by Delta7-sterol 5-desaturase: ERS451415_06070.
